One subsystem of 148942.549 (emmamglass/PATHGENN), a genome-scale metabolic model of Streptococcus equi subsp. equi: 14 reactions and 15 genes.
The model file names no subsystems; reactions are grouped by the subsystem or pathway that their identifiers have in BiGG, VMH, KEGG or MetaCyc, so a group may be only a fragment of its pathway.
Identifiers like pbt:ING2E5B_0323 are KEGG genes, often of other species, which seem to stand in for this genome's matching genes.

1. NAD diphosphatase, EC 3.6.1.22, 3.6.1.9
   H2O + NAD -> AMP + 2 H+ + Nicotinamide ribonucleotide  (cytosol)
   Genes: pbt:ING2E5B_0323

2. Atp:Nicotinamide-Nucleotide Adenylyltransferase, Nucleus, EC 2.7.7.1, 2.7.7.18
   Nicotinamide ribonucleotide + ATP <-> NAD + PPi  (cytosol)
   Genes: mul:MUL_3692 or smf:Smon_0517 or seq:SZO_02870 or lbw:C3V36_10360

3. ATP:N-ribosylnicotinamide 5'-phosphotransferase, EC 2.7.1.22
   N-Ribosylnicotinamide + ATP <-> ADP + H+ + Nicotinamide ribonucleotide  (cytosol)
   Genes: smf:Smon_0517

4. Nicotinamide ribonucleotide phosphohydrolase, EC 3.1.3.5
   H2O + Nicotinamide ribonucleotide <-> Phosphate + N-Ribosylnicotinamide  (cytosol)
   Genes: sequ:Q426_05275 or paee:R70331_06225 or seu:SEQ_1278

5. N-Ribosylnicotinamide:orthophosphate ribosyltransferase, EC 2.4.2.1
   Phosphate + N-Ribosylnicotinamide <-> H+ + Nicotinamide + Ribose 1-phosphate  (cytosol)
   Genes: seq:SZO_08090

6. Nicotinamidase, EC 3.5.1.19, 3.5.1.4
   Nicotinamide + H2O <-> Niacin + NH3  (cytosol)
   Genes: ast:Asulf_01056

7. Nicotinate Phosphoribosyltransferase, EC 2.4.2.11
   PPi + Nicotinate ribonucleotide <-> PRPP + Niacin  (cytosol)
   Genes: aaxa:NCTC10138_01451 or sez:Sez_1574

8. Nicotinate D-ribonucleoside:orthophosphate ribosyltransferase, EC 2.4.2.1
   Nicotinate D-ribonucleoside + Phosphate <-> H+ + Niacin + Ribose 1-phosphate  (cytosol)
   Genes: seq:SZO_08090

9. Nicotinamide-D-ribonucleotide amidohydrolase, EC 3.5.1.42
   H2O + Nicotinamide ribonucleotide <-> NH3 + Nicotinate ribonucleotide  (cytosol)
   Genes: seu:SEQ_2153

10. Atp:Nicotinamide-Nucleotide Adenylyltransferase, Nucleus, EC 2.7.7.1, 2.7.7.18
   Nicotinate ribonucleotide + ATP -> Deamido-NAD + PPi  (cytosol)
   Genes: mul:MUL_3692 or smf:Smon_0517 or seq:SZO_02870 or lbw:C3V36_10360

11. Deamino-NAD+ nucleotidohydrolase, EC 3.6.1.22, 3.6.1.9
   H2O + Deamido-NAD <-> AMP + 2 H+ + Nicotinate ribonucleotide  (cytosol)
   Genes: pbt:ING2E5B_0323

12. Nicotinate D-ribonucleotide phosphohydrolase, EC 3.1.3.5
   H2O + Nicotinate ribonucleotide -> Nicotinate D-ribonucleoside + Phosphate  (cytosol)
   Genes: sequ:Q426_05275 or paee:R70331_06225 or seu:SEQ_1278

13. Nad(+) Synthetase, EC 6.3.1.5, 6.3.5.1
   ATP + NH3 + Deamido-NAD -> NAD + PPi + AMP + 2 H+  (cytosol)
   Genes: seq:SZO_03930

14. Rxnbwi-19.X, EC 2.7.1.23
   ATP + NAD <-> NADP + ADP + H+  (cytosol)
   Genes: sequ:Q426_03885

Subsystem: Nicotinate and nicotinamide metabolism